A KEGG organism pathway
Organism: Enterobacteriaceae bacterium FGI 57 (Prokaryotes > Bacteria > Enterobacteria > unclassified Enterobacteriaceae)
Projected from a reference pathway through KEGG orthologs, so not all of it need apply to this organism.

## Reactions
  L-Leucine <=> 4-Methyl-2-oxopentanoate. L-Leucine + 2-Oxoglutarate <=> 4-Methyl-2-oxopentanoate + L-Glutamate (R01090, EC 2.6.1.42). Catalysed by branched-chain amino acid aminotransferase: D782_4381.
  Enzyme N6-(dihydrolipoyl)lysine => Enzyme N6-(lipoyl)lysine. Enzyme N6-(dihydrolipoyl)lysine + NAD+ <=> Enzyme N6-(lipoyl)lysine + NADH + H+ (R07618, EC 1.8.1.4). Catalysed by dihydrolipoyl dehydrogenase: D782_3754.
  2-Methylbut-2-enoyl-CoA => (2S,3S)-3-Hydroxy-2-methylbutanoyl-CoA. (2S,3S)-3-Hydroxy-2-methylbutanoyl-CoA <=> 2-Methylbut-2-enoyl-CoA + H2O (R04204, EC 4.2.1.17). Catalysed by enoyl-CoA hydratase: D782_2327; 3-hydroxyacyl-CoA dehydrogenase / enoyl-CoA hydratase / 3-hydroxybutyryl-CoA epimerase: 3-hydroxyacyl-CoA dehydrogenase (D782_1326); 3-hydroxyacyl-CoA dehydrogenase / enoyl-CoA hydratase / 3-hydroxybutyryl-CoA epimerase / enoyl-CoA isomerase: D782_4309.
  (2S,3S)-3-Hydroxy-2-methylbutanoyl-CoA <=> 2-Methylacetoacetyl-CoA. (2S,3S)-3-Hydroxy-2-methylbutanoyl-CoA + NAD+ <=> 2-Methylacetoacetyl-CoA + NADH + H+ (R04203, EC 1.1.1.35). Catalysed by 3-hydroxyacyl-CoA dehydrogenase / enoyl-CoA hydratase / 3-hydroxybutyryl-CoA epimerase: 3-hydroxyacyl-CoA dehydrogenase; 3-hydroxyacyl-CoA dehydrogenase / enoyl-CoA hydratase / 3-hydroxybutyryl-CoA epimerase / enoyl-CoA isomerase: D782_4309.
  2-Methylacetoacetyl-CoA => Propanoyl-CoA + Acetyl-CoA. Propanoyl-CoA + Acetyl-CoA <=> CoA + 2-Methylacetoacetyl-CoA (R00927, EC 2.3.1.16). Catalysed by acetyl-CoA acyltransferase: D782_1325, D782_4310.
  Acetyl-CoA <=> Acetoacetyl-CoA. 2 Acetyl-CoA <=> CoA + Acetoacetyl-CoA (R00238, EC 2.3.1.16, 2.3.1.9). Catalysed by acetyl-CoA C-acetyltransferase: D782_0858; acetyl-CoA acyltransferase: D782_1325, D782_4310.
  2-Methylprop-2-enoyl-CoA => (S)-3-Hydroxyisobutyryl-CoA. 2-Methylprop-2-enoyl-CoA + H2O <=> (S)-3-Hydroxyisobutyryl-CoA (R04224, EC 4.2.1.17). Catalysed by enoyl-CoA hydratase: D782_2327; 3-hydroxyacyl-CoA dehydrogenase / enoyl-CoA hydratase / 3-hydroxybutyryl-CoA epimerase: 3-hydroxyacyl-CoA dehydrogenase; 3-hydroxyacyl-CoA dehydrogenase / enoyl-CoA hydratase / 3-hydroxybutyryl-CoA epimerase / enoyl-CoA isomerase: D782_4309.
  3-Methylcrotonyl-CoA <=> 3-Hydroxyisovaleryl-CoA. 3-Hydroxyisovaleryl-CoA <=> 3-Methylcrotonyl-CoA + H2O (R04137, EC 4.2.1.17). Catalysed by enoyl-CoA hydratase: D782_2327; 3-hydroxyacyl-CoA dehydrogenase / enoyl-CoA hydratase / 3-hydroxybutyryl-CoA epimerase: 3-hydroxyacyl-CoA dehydrogenase; 3-hydroxyacyl-CoA dehydrogenase / enoyl-CoA hydratase / 3-hydroxybutyryl-CoA epimerase / enoyl-CoA isomerase: D782_4309.
  L-Valine <=> 3-Methyl-2-oxobutanoic acid. L-Valine + 2-Oxoglutarate <=> 3-Methyl-2-oxobutanoic acid + L-Glutamate (R01214, EC 2.6.1.42). Catalysed by branched-chain amino acid aminotransferase: D782_4381.
  L-Isoleucine <=> (S)-3-Methyl-2-oxopentanoic acid. L-Isoleucine + 2-Oxoglutarate <=> (S)-3-Methyl-2-oxopentanoic acid + L-Glutamate (R02199, EC 2.6.1.42). Catalysed by branched-chain amino acid aminotransferase: D782_4381.
  L-3-Aminoisobutanoate <=> (S)-Methylmalonate semialdehyde. L-3-Aminoisobutanoate + 2-Oxoglutarate <=> (S)-Methylmalonate semialdehyde + L-Glutamate (R04188, EC 2.6.1.22). Catalysed by 4-aminobutyrate aminotransferase / (S)-3-amino-2-methylpropionate transaminase / 5-aminovalerate transaminase: D782_2802.

Name of this pathway: Valine, leucine and isoleucine degradation - Enterobacteriaceae bacterium FGI 57
KEGG pathway ebf00280
Class: Metabolism > Amino acid metabolism
